One subsystem of AGORA2 Lactobacillus crispatus 214 1, a genome-scale metabolic model of Lactobacillus crispatus 214 1, version 2.01: 12 reactions and 12 genes.
Reactions are grouped by the subsystem they have in other AGORA2 strains.

reaction | equation | compartment | EC | gene rule | PMID
N-Acetylneuraminate lyase | N-acetylneuraminate -> N-acetyl-D-mannosamine + Pyruvate | cytoplasm | 4.1.3.3 | HMPREF0891_RS07960 | -
N-Acetyl-D-Mannosamine Kinase | N-acetyl-D-mannosamine + ATP -> N-acetyl-D-mannosamine 6-phosphate(2-) + ADP + H+ | cytoplasm | 2.7.1.60 | HMPREF0891_RS07955 | -
N-acetylmannosamine 6-phosphate epimerase | N-acetyl-D-mannosamine 6-phosphate(2-) <-> N-acetyl-D-glucosamine 6-phosphate(2-) | cytoplasm | 5.1.3.9 | HMPREF0891_RS07925 | -
N-Acetylglucosamine-6-Phosphate Deacetylase | N-acetyl-D-glucosamine 6-phosphate(2-) + H2O -> Acetate + D-Glucosamine 6-phosphate | cytoplasm | 3.5.1.25 | HMPREF0891_RS00420 or HMPREF0891_RS07920 | -
Glucosamine-6-Phosphate Deaminase | D-Glucosamine 6-phosphate + H2O -> D-Fructose 6-phosphate + Ammonium | cytoplasm | 3.5.99.6 | HMPREF0891_RS07080 | -
Glutamine-Fructose-6-Phosphate Transaminase | D-Fructose 6-phosphate + L-glutamine -> D-Glucosamine 6-phosphate + L-glutamate | cytoplasm | 2.6.1.16 | HMPREF0891_RS03415 | -
UDP-N-acetyl-D-glucosamine 2-epimerase (Hydrolysis) | H2O + UDP-N-acetyl-alpha-D-glucosamine(2-) <-> N-acetyl-D-mannosamine + H+ + UDP | cytoplasm | 3.2.1.183, 5.1.3.14, 5.1.3.7 | HMPREF0891_RS06655 | -
UDP-N-Acetylglucosamine Diphosphorylase | N-Acetyl-D-glucosamine 1-phosphate + H+ + UTP -> Diphosphate + UDP-N-acetyl-alpha-D-glucosamine(2-) | cytoplasm | 2.7.7.23 | HMPREF0891_RS07645 and HMPREF0891_RS07645 | -
UDP-N-acetylglucosamine 2-epimerase | UDP-N-acetyl-alpha-D-glucosamine(2-) <-> UDP-N-acetyl-D-mannosamine | cytoplasm | 5.1.3.14 | HMPREF0891_RS06655 | -
beta-1,4-N-acetylmannosaminyltransferase | UDP-N-acetyl-D-mannosamine + Undecaprenyl diphospho N-acetyl-glucosamine <-> N-Acetyl-beta-D-mannosaminyl-1,4-N-acetyl-D- glucosaminyldiphosphoundecaprenol + H+ + UDP | cytoplasm | 2.4.1.187 | HMPREF0891_RS09555 | -
UDP-N-Acetylglucosamine 4-Epimerase | UDP-N-acetyl-alpha-D-glucosamine(2-) <-> UDP-N-acetyl-D-galactosamine(2-) | cytoplasm | 5.1.3.7 | HMPREF0891_RS04640 | -
UDP-N-acetylglucosamine 1-carboxyvinyltransferase (EC 2.5.1.7) | Phosphoenolpyruvate + UDP-N-acetyl-alpha-D-glucosamine(2-) <-> phosphate + UDP-N-acetyl-3-O-(1-carboxyvinyl)-D-glucosamine | cytoplasm | 2.5.1.7 | HMPREF0891_RS09940 | -

Subsystem: Aminosugar metabolism